KBase model GCF_000009765.2: Starch and sucrose metabolism
Organism: Streptomyces avermitilis MA-4680 = NBRC 14893
9 reactions and 9 genes.
The model file names no subsystems; reactions are grouped by the subsystem or pathway that their identifiers have in BiGG, VMH, KEGG or MetaCyc, so a group may be only a fragment of its pathway.

- H2O + Maltose => 2 D-Glucose in the cytosol. maltose glucohydrolase (EC 3.2.1.20), encoded by (SAVERM_RS09110 and SAVERM_RS30820) or pulA [SAVERM_RS30830].
- Maltose + Maltotetraose <=> D-Glucose + Maltopentaose in the cytosol. Amylomaltase (maltotetraose) (EC 2.4.1.25, 2.4.1.8, 3.2.1.20), encoded by malQ [SAVERM_RS27830].
- Maltose + Maltopentaose <=> D-Glucose + Maltohexaose in the cytosol. Amylomaltase (maltopentaose) (EC 2.4.1.25, 2.4.1.8, 3.2.1.20), encoded by malQ [SAVERM_RS27830].
- Maltose + Amylotriose <=> D-Glucose + Maltotetraose in the cytosol. Amylomaltase (maltotriose) (EC 2.4.1.25, 2.4.1.8, 3.2.1.20), encoded by malQ [SAVERM_RS27830].
- Maltose <=> TRHL in the cytosol. Maltose alpha-D-glucosylmutase (EC 5.4.99.16), encoded by treS [SAVERM_RS14585] and treS [SAVERM_RS37965].
- ATP + Glucose-1-phosphate <=> PPi + ADPglucose in the cytosol. ATP:alpha-D-glucose-1-phosphate adenylyltransferase (EC 2.7.7.27), encoded by glgC [SAVERM_RS37260].
- H2O + CELB => 2 beta-D-Glucose in the cytosol. cellobiose glucohydrolase (EC 3.2.1.21), encoded by SAVERM_RS25700 and SAVERM_RS27115.
- H2O + Trehalose 6-phosphate => Phosphate + TRHL in the cytosol. Trehalose-6-phosphate phosphohydrolase (EC 3.1.3.12), encoded by otsB [SAVERM_RS20315].
- H2O + CELB => 2 D-Glucose in the cytosol. cellobiose glucohydrolase (EC 3.2.1.21, 3.2.1.74), encoded by SAVERM_RS25700 and SAVERM_RS27115.